A KEGG organism pathway
Organism: Polaribacter sp. ALD11 (Prokaryotes > Bacteria > Bacteroidota > Polaribacter)
Genes are placed on KEGG's reference pathway by orthology. The organism may not use every step.

[Reaction sequence 1 (genes listed for only part of it)]
(1) GTP => Formamidopyrimidine nucleoside triphosphate. GTP + H2O <=> Formamidopyrimidine nucleoside triphosphate (R00428, EC 3.5.4.16). Catalysed by GTP cyclohydrolase IA: CW731_02710, CW731_04360, CW731_07750.
(2) Formamidopyrimidine nucleoside triphosphate => 2,5-Diaminopyrimidine nucleoside triphosphate. Formamidopyrimidine nucleoside triphosphate + H2O <=> 2,5-Diaminopyrimidine nucleoside triphosphate + Formate (R05046, EC 3.5.4.16). Catalysed by GTP cyclohydrolase IA: CW731_02710, CW731_04360, CW731_07750.
(3) 2,5-Diaminopyrimidine nucleoside triphosphate <=> 2,5-Diamino-6-(5'-triphosphoryl-3',4'-trihydroxy-2'-oxopentyl)-amino-4-oxopyrimidine (R05048, EC 3.5.4.16). Catalysed by GTP cyclohydrolase IA: CW731_02710, CW731_04360, CW731_07750.
(4) 2,5-Diamino-6-(5'-triphosphoryl-3',4'-trihydroxy-2'-oxopentyl)-amino-4-oxopyrimidine => 7,8-Dihydroneopterin 3'-triphosphate. 7,8-Dihydroneopterin 3'-triphosphate + H2O <=> 2,5-Diamino-6-(5'-triphosphoryl-3',4'-trihydroxy-2'-oxopentyl)-amino-4-oxopyrimidine (R04639, EC 3.5.4.16). Catalysed by GTP cyclohydrolase IA: CW731_02710, CW731_04360, CW731_07750.
(5) 7,8-Dihydroneopterin 3'-triphosphate => Dihydroneopterin phosphate. Reaction R04638. No gene is listed for this step.
(6) Dihydroneopterin phosphate => 7,8-Dihydroneopterin. Reaction R04621. No gene is listed for this step.
Alternative to steps 5-6: 7,8-Dihydroneopterin 3'-triphosphate => 7,8-Dihydroneopterin. 7,8-Dihydroneopterin 3'-triphosphate + 3 H2O <=> 7,8-Dihydroneopterin + 3 Orthophosphate (R04620, EC 3.1.3.1). Catalysed by alkaline phosphatase: CW731_09410, CW731_09575; alkaline phosphatase D: CW731_03870.
(7) 7,8-Dihydroneopterin => 6-(Hydroxymethyl)-7,8-dihydropterin. Reaction R03504. No gene is listed for this step.
(8) 6-(Hydroxymethyl)-7,8-dihydropterin => 6-Hydroxymethyl-7,8-dihydropterin diphosphate. Reaction R03503. No gene is listed for this step.
(9) From the product of step 7: 6-(Hydroxymethyl)-7,8-dihydropterin => Dihydropteroate. 6-(Hydroxymethyl)-7,8-dihydropterin + 4-Aminobenzoate <=> Dihydropteroate + H2O (R03066, EC 2.5.1.15). Catalysed by dihydropteroate synthase: folP (CW731_13705).
(10) From the product of step 8: 6-Hydroxymethyl-7,8-dihydropterin diphosphate => Dihydropteroate. 6-Hydroxymethyl-7,8-dihydropterin diphosphate + 4-Aminobenzoate <=> Diphosphate + Dihydropteroate (R03067, EC 2.5.1.15). Catalysed by dihydropteroate synthase: folP.
(11) Dihydropteroate => Dihydrofolate. ATP + Dihydropteroate + L-Glutamate <=> ADP + Orthophosphate + Dihydrofolate (R02237, EC 6.3.2.12, 6.3.2.17). Catalysed by dihydrofolate synthase / folylpolyglutamate synthase: CW731_08040.
(12) Dihydrofolate <=> Tetrahydrofolate. Tetrahydrofolate + NAD+ <=> Dihydrofolate + NADH + H+ (R00936, EC 1.5.1.3). Catalysed by dihydrofolate reductase: CW731_00610. Alternatively: Tetrahydrofolate + NADP+ <=> Dihydrofolate + NADPH + H+ (R00939, EC 1.5.1.3). Catalysed by dihydrofolate reductase: CW731_00610.

[Reaction sequence 2 (genes listed for only part of it)]
(1) GTP => Formamidopyrimidine nucleoside triphosphate. Reaction R00428 (CW731_02710, CW731_04360, CW731_07750), as in step 1 of reaction sequence 1.
(2) Formamidopyrimidine nucleoside triphosphate => 2,5-Diaminopyrimidine nucleoside triphosphate. Reaction R05046 (CW731_02710, CW731_04360, CW731_07750), as in step 2 of reaction sequence 1.
(3) 2,5-Diaminopyrimidine nucleoside triphosphate => 2,5-Diamino-6-(5'-triphosphoryl-3',4'-trihydroxy-2'-oxopentyl)-amino-4-oxopyrimidine. Reaction R05048 (CW731_02710, CW731_04360, CW731_07750), as in step 3 of reaction sequence 1.
(4) 2,5-Diamino-6-(5'-triphosphoryl-3',4'-trihydroxy-2'-oxopentyl)-amino-4-oxopyrimidine => 7,8-Dihydroneopterin 3'-triphosphate. Reaction R04639 (CW731_02710, CW731_04360, CW731_07750), as in step 4 of reaction sequence 1.
(5) 7,8-Dihydroneopterin 3'-triphosphate => 6-Carboxy-5,6,7,8-tetrahydropterin. 7,8-Dihydroneopterin 3'-triphosphate + H2O <=> 6-Carboxy-5,6,7,8-tetrahydropterin + Acetaldehyde + Triphosphate (R09959, EC 4.1.2.50). Catalysed by 6-pyruvoyltetrahydropterin/6-carboxytetrahydropterin synthase: CW731_02025, CW731_10050.
(6) 6-Carboxy-5,6,7,8-tetrahydropterin => 7-Carboxy-7-carbaguanine. 6-Carboxy-5,6,7,8-tetrahydropterin <=> 7-Carboxy-7-carbaguanine + Ammonia (R10002, EC 4.3.99.3). Catalysed by 7-carboxy-7-deazaguanine synthase: CW731_00185.
(7) 7-Carboxy-7-carbaguanine => 7-Cyano-7-carbaguanine. Reaction R09978. No gene is listed for this step.
(8) 7-Cyano-7-carbaguanine => 7-Aminomethyl-7-carbaguanine. Reaction R07605. No gene is listed for this step.

[Reaction sequence 3 (genes listed for only part of it)]
(1) GTP => (8S)-3',8-Cyclo-7,8-dihydroguanosine 5'-triphosphate. GTP + S-Adenosyl-L-methionine + Reduced acceptor <=> (8S)-3',8-Cyclo-7,8-dihydroguanosine 5'-triphosphate + 5'-Deoxyadenosine + L-Methionine + Acceptor (R09394, EC 4.1.99.22). Catalysed by GTP 3',8-cyclase: moaA (CW731_11980).
(2) (8S)-3',8-Cyclo-7,8-dihydroguanosine 5'-triphosphate => Precursor Z. (8S)-3',8-Cyclo-7,8-dihydroguanosine 5'-triphosphate + H2O <=> Precursor Z + Diphosphate (R11372, EC 4.6.1.17). Catalysed by cyclic pyranopterin monophosphate synthase: moaC (CW731_11995).
(3) Precursor Z => Molybdopterin. Precursor Z + 2 Thiocarboxy-[sulfur-carrier protein] <=> Molybdopterin + 2 Sulfur-carrier protein (R09395, EC 2.8.1.12). Catalysed by molybdopterin synthase catalytic subunit: CW731_11580.
(4) Molybdopterin => Adenylated molybdopterin. Reaction R09726. No gene is listed for this step.
(5) Adenylated molybdopterin => Molybdoenzyme molybdenum cofactor. Adenylated molybdopterin + Molybdate <=> Molybdoenzyme molybdenum cofactor + AMP + H2O (R09735, EC 2.10.1.1). Catalysed by molybdopterin molybdotransferase: CW731_11985.

[Further reactions]
GTP => 2,5-Diamino-6-(5-phospho-D-ribosylamino)pyrimidin-4(3H)-one. GTP + 4 H2O <=> Formate + 2,5-Diamino-6-(5-phospho-D-ribosylamino)pyrimidin-4(3H)-one + 2 Orthophosphate (R00425, EC 3.5.4.25). Catalysed by 3,4-dihydroxy 2-butanone 4-phosphate synthase / GTP cyclohydrolase II: ribB (CW731_02065).
7,8-Dihydroneopterin 3'-triphosphate => 6-Pyruvoyltetrahydropterin. 7,8-Dihydroneopterin 3'-triphosphate <=> 6-Pyruvoyltetrahydropterin + Triphosphate (R04286, EC 4.2.3.12). Catalysed by 6-pyruvoyltetrahydropterin/6-carboxytetrahydropterin synthase: CW731_02025, CW731_10050.
Dihydrofolate <=> Folate. Dihydrofolate + NAD+ <=> Folate + NADH + H+ (R02235, EC 1.5.1.3). Catalysed by dihydrofolate reductase: CW731_00610.
Folate => Tetrahydrofolate. Tetrahydrofolate + 2 NAD+ <=> Folate + 2 NADH + 2 H+ (R00937, EC 1.5.1.3). Catalysed by dihydrofolate reductase: CW731_00610.
Tetrahydrofolate <=> THF-L-glutamate. ATP + Tetrahydrofolate + L-Glutamate <=> ADP + Orthophosphate + THF-L-glutamate (R00942, EC 6.3.2.17). Catalysed by dihydrofolate synthase / folylpolyglutamate synthase: CW731_08040.
Folate => Tetrahydrofolate. Tetrahydrofolate + 2 NADP+ <=> Folate + 2 NADPH + 2 H+ (R00940, EC 1.5.1.3). Catalysed by dihydrofolate reductase: CW731_00610.
Dihydrofolate <=> Folate. Dihydrofolate + NADP+ <=> Folate + NADPH + H+ (R02236, EC 1.5.1.3). Catalysed by dihydrofolate reductase: CW731_00610.
Tetrahydrobiopterin => 4a-Hydroxytetrahydrobiopterin. L-Phenylalanine + Tetrahydrobiopterin + Oxygen <=> L-Tyrosine + 4a-Hydroxytetrahydrobiopterin (R07211, EC 1.14.16.1). Catalysed by phenylalanine-4-hydroxylase: CW731_08605.
4a-Hydroxytetrahydrobiopterin => Dihydrobiopterin. 4a-Hydroxytetrahydrobiopterin <=> Dihydrobiopterin + H2O (R04734, EC 4.2.1.96). Catalysed by 4a-hydroxytetrahydrobiopterin dehydratase: CW731_02280.
7,8-Dihydrobiopterin => Tetrahydrobiopterin. Tetrahydrobiopterin + NADP+ <=> 7,8-Dihydrobiopterin + NADPH + H+ (R11765, EC 1.5.1.3). Catalysed by dihydrofolate reductase: CW731_00610.
Molybdoenzyme molybdenum cofactor => Guanylyl molybdenum cofactor. Molybdoenzyme molybdenum cofactor + GTP <=> Guanylyl molybdenum cofactor + Diphosphate (R11581, EC 2.7.7.77). Catalysed by molybdenum cofactor guanylyltransferase: CW731_12000.
Molybdoenzyme molybdenum cofactor => Cytidylyl molybdenum cofactor. Molybdoenzyme molybdenum cofactor + CTP <=> Cytidylyl molybdenum cofactor + Diphosphate (R11582, EC 2.7.7.76). Catalysed by molybdenum cofactor cytidylyltransferase: CW731_08540.
Chorismate => 4-Amino-4-deoxychorismate. Chorismate + L-Glutamine <=> 4-Amino-4-deoxychorismate + L-Glutamate (R01716, EC 2.6.1.85). Catalysed by para-aminobenzoate synthetase component I: CW731_13295.
THF-polyglutamate <=> THF-polyglutamate. ATP + THF-polyglutamate(n) + L-Glutamate <=> ADP + Orthophosphate + THF-polyglutamate(n+1) (R04241, EC 6.3.2.17). Catalysed by dihydrofolate synthase / folylpolyglutamate synthase: CW731_08040.

[Compounds on the reference map, across all species]
GTP; Tetrahydrofolate; 5-Phospho-alpha-D-ribose 1-diphosphate; 4-Hydroxybenzoate; Chorismate; Glycolaldehyde; Dihydrobiopterin; Tetrahydrobiopterin; Dihydrofolate; Folate; 4-Aminobenzoate; Sepiapterin; Dihydropteroate; 5,6,7,8-Tetrahydromethanopterin; 6-(Hydroxymethyl)-7,8-dihydropterin; 2,5-Diamino-6-(5-phospho-D-ribosylamino)pyrimidin-4(3H)-one; Pyrimidodiazepine; 7,8-Dihydrobiopterin; THF-polyglutamate; 6-Pyruvoyltetrahydropterin; 6-Lactoyl-5,6,7,8-tetrahydropterin; 6-Hydroxymethyl-7,8-dihydropterin diphosphate; 7,8-Dihydroneopterin; 7,8-Dihydroneopterin 3'-triphosphate; Formamidopyrimidine nucleoside triphosphate; 2,5-Diaminopyrimidine nucleoside triphosphate; Molybdopterin; Dihydroneopterin phosphate; Neopterin; 7,8-Dihydromethanopterin; 2,5-Diamino-6-(5'-triphosphoryl-3',4'-trihydroxy-2'-oxopentyl)-amino-4-oxopyrimidine; Biopterin; THF-L-glutamate; 4-Amino-4-deoxychorismate; 4a-Hydroxytetrahydrobiopterin; 7-Cyano-7-carbaguanine; 7-Aminomethyl-7-carbaguanine; Molybdoenzyme molybdenum cofactor; Precursor Z; Tetrahydrosarcinapterin; Adenylated molybdopterin; Guanylyl molybdenum cofactor; 6-Carboxy-5,6,7,8-tetrahydropterin; 7-Carboxy-7-carbaguanine; L-threo-Tetrahydrobiopterin; 4-(beta-D-Ribofuranosyl)aniline 5'-phosphate; N-[(7,8-Dihydropterin-6-yl)methyl]-4-(beta-D-ribofuranosyl)aniline 5'-phosphate; 7,8-Dihydroneopterin 2'-phosphate; 7,8-Dihydroneopterin 2',3'-cyclic phosphate; 5,6,7,8-Tetrahydromonapterin; 7,8-Dihydromonapterin; 7,8-Dihydroxanthopterin; 7,8-Dihydromonapterin 3'-triphosphate; 4-(beta-D-Ribofuranosyl)phenol 5'-phosphate; (8S)-3',8-Cyclo-7,8-dihydroguanosine 5'-triphosphate; Cytidylyl molybdenum cofactor; Thio-molybdenum cofactor; 6-(1'-Hydroxy-2'-oxopropyl)-tetrahydropterin

Name of this pathway: Folate biosynthesis - Polaribacter sp. ALD11
KEGG pathway poa00790
Class: Metabolism > Metabolism of cofactors and vitamins

[Related pathways]
Purine metabolism; Benzoate degradation; Phenylalanine, tyrosine and tryptophan biosynthesis; One carbon pool by folate; Methane metabolism
